AGORA2 Clostridium clostridioforme 90A3: Pyruvate metabolism
Organism: Clostridium clostridioforme 90A3
29 reactions and 65 genes.

1. aldehyde dehydrogenase (aminoacetaldehyde, nad[c]), EC 1.2.1.3
   Aminoacetaldehyde + H2O + NAD+ <=> Glycine + 2 H+ + NADH  (cytosol)
   Genes: WP_038260294.1 or WP_038260323.1 or WP_002585640.1

2. (R)-Acetoin racemase
   (R)-Acetoin <=> (S)-Acetoin  (cytosol)
   Genes: HMPREF1088_RS23690 or WP_002583423.1 or WP_002588549.1 or HMPREF1088_RS12975 or WP_002583805.1 or HMPREF1088_RS10710

3. alcohol dehydrogenase (glycerol), EC 1.1.1.1
   D-Glyceraldehyde + H+ + NADH <=> Glycerol + NAD+  (cytosol)
   Genes: WP_002585977.1 or HMPREF1088_RS22575 or HMPREF1088_RS22570 or HMPREF1088_RS13885 or HMPREF1088_RS04290 or WP_002583250.1 or HMPREF1088_RS06780

4. alcohol dehydrogenase (butanol), EC 1.1.1.-
   butanol + NAD+ <=> Butanal + H+ + NADH  (cytosol)
   Genes: (HMPREF1088_RS06435 or HMPREF1088_RS02605) and unknown gene

5. Dihydroxyacetone phosphotransferase, EC 2.7.1.121
   glycerone + Phosphoenolpyruvate => Dihydroxyacetone phosphate + Pyruvate  (cytosol)
   Genes: HMPREF1088_RS23055 or HMPREF1088_RS23055 or (HMPREF1088_RS05730 or HMPREF1088_RS23050) or (HMPREF1088_RS23045 or HMPREF1088_RS05735)

6. Methylglyoxal Synthase, EC 4.2.3.3
   Dihydroxyacetone phosphate => methylglyoxal + phosphate  (cytosol)
   Genes: WP_002586797.1 or HMPREF1088_RS14250 or HMPREF1088_RS21755 or WP_002567726.1

7. Lactoylglutathione Lyase, EC 4.4.1.5
   Reduced glutathione + methylglyoxal => (R)-S-lactoylglutathionate(1-)  (cytosol)
   Genes: HMPREF1088_RS13015 or WP_002564519.1

8. Hydroxyacylglutathione Hydrolase, EC 3.1.2.6
   H2O + (R)-S-lactoylglutathionate(1-) => Reduced glutathione + H+ + D-lactate  (cytosol)
   Genes: HMPREF1088_RS22080

9. D-Lactate dehydrogenase irreversible, EC 1.1.2.4, 1.1.2.5
   2 Ferricytochrome c + D-lactate => 2 Ferrocytochrome C + 2 H+ + Pyruvate  (cytosol)
   Genes: HMPREF1088_RS24440

10. 2-aceto-2-hydroxybutanoate synthase, EC 2.2.1.6
   2-Oxobutanoate + H+ + Pyruvate => (S)-2-Aceto-2-hydroxybutanoate + CO2  (cytosol)
   Genes: WP_002587353.1

11. acetylenedicarboxylate carboxy-lyase (pyruvate-forming)
   Acetylenedicarboxylate + H2O + H+ <=> CO2 + Pyruvate  (cytosol)
   Genes: WP_002583728.1

12. D-Lactate Dehydrogenase, EC 1.1.1.28
   D-lactate + NAD+ <=> H+ + NADH + Pyruvate  (cytosol)
   Genes: HMPREF1088_RS24440 or HMPREF1088_RS24440

13. pyruvate formate lyase, EC 2.3.1.54
   CoA + Pyruvate => Acetyl-CoA + Formate  (cytosol)
   Genes: (HMPREF1088_RS21350 or HMPREF1088_RS21425 or HMPREF1088_RS13820 or HMPREF1088_RS21420) or (HMPREF1088_RS21430 or HMPREF1088_RS13825 or HMPREF1088_RS21345)

14. acetaldehyde dehydrogenase (acetylating), EC 1.2.1.10
   Acetaldehyde + CoA + NAD+ <=> Acetyl-CoA + H+ + NADH  (cytosol)
   Genes: HMPREF1088_RS13885 or HMPREF1088_RS06780

15. Acetyl-CoA:carbon-dioxide ligase (ADP-forming), EC 6.4.1.2
   Acetyl-CoA + Carboxybiotin-carboxyl-carrier protein => Holocarboxylase (biotin covalent bound to Lys residue of apoC) + Malonyl-CoA  (cytosol)
   Genes: (HMPREF1088_RS06160 or HMPREF1088_RS03185) and HMPREF1088_RS03185

16. Pyruvate-flavodoxin oxidoreductase (EC 1.2.7.-), EC 1.2.7.1
   Acetyl-CoA + CO2 + Reduced ferredoxin <=> CoA + Oxidized ferredoxin + H+ + Pyruvate  (cytosol)
   Genes: HMPREF1088_RS25590

17. phosphotransacetylase, EC 2.3.1.8
   Acetyl-CoA + phosphate <=> Acetyl phosphate + CoA  (cytosol)
   Genes: HMPREF1088_RS15030 or HMPREF1088_RS13770 or WP_002584357.1 or WP_002583273.1

18. acetate kinase, EC 2.7.2.1
   Acetate + ATP <=> Acetyl phosphate + ADP  (cytosol)
   Genes: HMPREF1088_RS13775 or WP_002583272.1

19. acylphosphatase (2), EC 3.6.1.7
   Acetyl phosphate + H2O => Acetate + H+ + phosphate  (cytosol)
   Genes: HMPREF1088_RS10030

20. Pyrophosphate:acetate phosphotransferase
   Acetate + Diphosphate => Acetyl phosphate + phosphate  (cytosol)
   Genes: HMPREF1088_RS07810 or HMPREF1088_RS01030 or WP_002584669.1 or WP_002586300.1

21. D-lactate dehydrogenase, EC 1.1.2.4
   D-lactate + Ubiquinone-8 => Pyruvate + Ubiquinol-8  (cytosol)
   Genes: HMPREF1088_RS24440

22. 2-Hydroxyethylenedicarboxylate hydro-lyase
   enol-Oxaloacetate <=> Acetylenedicarboxylate + H2O  (cytosol)
   Genes: WP_002583728.1

23. Lactaldehyde Dehydrogenase, EC 1.2.1.22
   H2O + (S)-lactaldehyde + NAD+ => 2 H+ + L-lactate + NADH  (cytosol)
   Genes: HMPREF1088_RS04445

24. S lactate acetaldehyde lyase formate forming
   L-lactate => Acetaldehyde + Formate  (cytosol)
   Genes: HMPREF1088_RS04600 or WP_002585986.1 or HMPREF1088_RS01300 or HMPREF1088_RS02665

25. L-Lactate dehydrogenase, irreversible
   2 Ferricytochrome c + L-lactate => 2 Ferrocytochrome C + 2 H+ + Pyruvate  (cytosol)
   Genes: WP_002586331.1 or HMPREF1088_RS00870

26. L-Lactate dehydrogenase (ubiquinone), EC 1.1.2.3
   L-lactate + Ubiquinone-8 => Pyruvate + Ubiquinol-8  (cytosol)
   Genes: HMPREF1088_RS00870 or WP_002586331.1

27. L-Lactate dehydrogenase (menaquinone), EC 1.1.2.3
   L-lactate + Menaquinone 8 => Menaquinol 8 + Pyruvate  (cytosol)
   Genes: WP_002586331.1 or HMPREF1088_RS00870

28. Lactaldehyde reductase (glycolaldehyde)
   glycolaldehyde + H+ + NADH <=> 1,2-Ethanediol + NAD+  (cytosol)
   Genes: WP_002588386.1 or HMPREF1088_RS16560

29. Malic Enzyme (NADP), EC 1.1.1.40
   L-malate + NADP+ => CO2 + NADPH + Pyruvate  (cytosol)
   Genes: HMPREF1088_RS25990 or HMPREF1088_RS11235